A KEGG organism pathway
Organism: Stenotrophomonas maltophilia D457 (Prokaryotes > Bacteria > other Gammaproteobacteria > Stenotrophomonas)
Derived from the reference map by orthology, which does not show that the pathway is active here.

Reaction sequence 1
Step 1: L-Aspartate => 4-Phospho-L-aspartate. ATP + L-Aspartate <=> ADP + 4-Phospho-L-aspartate (R00480, EC 2.7.2.4). Catalysed by bifunctional aspartokinase / homoserine dehydrogenase 1: thrA (SMD_1939); bifunctional diaminopimelate decarboxylase / aspartate kinase: lysA (SMD_1089).
Step 2: 4-Phospho-L-aspartate => L-Aspartate 4-semialdehyde. L-Aspartate 4-semialdehyde + Orthophosphate + NADP+ <=> 4-Phospho-L-aspartate + NADPH + H+ (R02291, EC 1.2.1.11). Catalysed by aspartate-semialdehyde dehydrogenase: asd (SMD_3003).
Step 3: L-Aspartate 4-semialdehyde => (2S,4S)-4-Hydroxy-2,3,4,5-tetrahydrodipicolinate. L-Aspartate 4-semialdehyde + Pyruvate <=> (2S,4S)-4-Hydroxy-2,3,4,5-tetrahydrodipicolinate + H2O (R10147, EC 4.3.3.7). Catalysed by 4-hydroxy-tetrahydrodipicolinate synthase: dapA (SMD_1709).
Step 4: (2S,4S)-4-Hydroxy-2,3,4,5-tetrahydrodipicolinate => 2,3,4,5-Tetrahydrodipicolinate. 2,3,4,5-Tetrahydrodipicolinate + NAD+ + H2O <=> (2S,4S)-4-Hydroxy-2,3,4,5-tetrahydrodipicolinate + NADH + H+ (R04198, EC 1.17.1.8). Catalysed by 4-hydroxy-tetrahydrodipicolinate reductase: dapB (SMD_1998). Alternatively: 2,3,4,5-Tetrahydrodipicolinate + NADP+ + H2O <=> (2S,4S)-4-Hydroxy-2,3,4,5-tetrahydrodipicolinate + NADPH + H+ (R04199, EC 1.17.1.8). Catalysed by 4-hydroxy-tetrahydrodipicolinate reductase: dapB.
Step 5: 2,3,4,5-Tetrahydrodipicolinate => N-Succinyl-2-L-amino-6-oxoheptanedioate. Succinyl-CoA + 2,3,4,5-Tetrahydrodipicolinate + H2O <=> CoA + N-Succinyl-2-L-amino-6-oxoheptanedioate (R04365, EC 2.3.1.117). Catalysed by 2,3,4,5-tetrahydropyridine-2,6-dicarboxylate N-succinyltransferase: dapD (SMD_1347).
Step 6: N-Succinyl-2-L-amino-6-oxoheptanedioate <=> N-Succinyl-LL-2,6-diaminoheptanedioate. N-Succinyl-LL-2,6-diaminoheptanedioate + 2-Oxoglutarate <=> N-Succinyl-2-L-amino-6-oxoheptanedioate + L-Glutamate (R04475, EC 2.6.1.17). Catalysed by acetylornithine/N-succinyldiaminopimelate aminotransferase: astC (SMD_3477).
Step 7: N-Succinyl-LL-2,6-diaminoheptanedioate => LL-2,6-Diaminoheptanedioate. N-Succinyl-LL-2,6-diaminoheptanedioate + H2O <=> Succinate + LL-2,6-Diaminoheptanedioate (R02734, EC 3.5.1.18). Catalysed by succinyl-diaminopimelate desuccinylase: dapE (SMD_1350).
Step 8: LL-2,6-Diaminoheptanedioate <=> meso-2,6-Diaminoheptanedioate (R02735, EC 5.1.1.7). Catalysed by diaminopimelate epimerase: dapF (SMD_3665).
Step 9: meso-2,6-Diaminoheptanedioate => L-Lysine. meso-2,6-Diaminoheptanedioate <=> L-Lysine + CO2 (R00451, EC 4.1.1.20). Catalysed by bifunctional diaminopimelate decarboxylase / aspartate kinase: lysA.

Further reactions
* meso-2,6-Diaminoheptanedioate => UDP-N-acetylmuramoyl-L-alanyl-gamma-D-glutamyl-meso-2,6-diaminopimelate. ATP + UDP-N-acetylmuramoyl-L-alanyl-D-glutamate + meso-2,6-Diaminoheptanedioate <=> ADP + Orthophosphate + UDP-N-acetylmuramoyl-L-alanyl-gamma-D-glutamyl-meso-2,6-diaminopimelate (R02788, EC 6.3.2.13). Catalysed by UDP-N-acetylmuramoyl-L-alanyl-D-glutamate--2,6-diaminopimelate ligase: murE (SMD_0639).
* UDP-N-acetylmuramoyl-L-alanyl-gamma-D-glutamyl-meso-2,6-diaminopimelate => UDP-N-acetylmuramoyl-L-alanyl-D-glutamyl-6-carboxy-L-lysyl-D-alanyl-D-alanine. ATP + UDP-N-acetylmuramoyl-L-alanyl-gamma-D-glutamyl-meso-2,6-diaminopimelate + D-Alanyl-D-alanine <=> ADP + Orthophosphate + UDP-N-acetylmuramoyl-L-alanyl-D-glutamyl-6-carboxy-L-lysyl-D-alanyl-D-alanine (R04617, EC 6.3.2.10). Catalysed by UDP-N-acetylmuramoyl-tripeptide--D-alanyl-D-alanine ligase: murF (SMD_0640).
* L-Homoserine <=> L-Aspartate 4-semialdehyde. L-Homoserine + NAD+ <=> L-Aspartate 4-semialdehyde + NADH + H+ (R01773, EC 1.1.1.3). Catalysed by homoserine dehydrogenase: SMD_3201; bifunctional aspartokinase / homoserine dehydrogenase 1: thrA.
* L-Homoserine <=> L-Aspartate 4-semialdehyde. L-Homoserine + NADP+ <=> L-Aspartate 4-semialdehyde + NADPH + H+ (R01775, EC 1.1.1.3). Catalysed by homoserine dehydrogenase: SMD_3201; bifunctional aspartokinase / homoserine dehydrogenase 1: thrA.

Name of this pathway: Lysine biosynthesis - Stenotrophomonas maltophilia D457
KEGG pathway smz00300
Class: Metabolism > Amino acid metabolism

Modules complete in this genome
* Lysine biosynthesis, succinyl-DAP pathway, aspartate => lysine (M00016)
